Tyrosine, Tryptophan, and Phenylalanine Metabolism in an organism or community that the file does not name
Subsystem of ModelinRefCondition_dgdg181_9_c (bgoli/cbmpy-dev), a genome-scale metabolic model of an organism or community that the file does not name. It holds 19 reactions.
The model file names no subsystems; reactions are grouped by the subsystem or pathway that their identifiers have in BiGG, VMH, KEGG or MetaCyc, so a group may be only a fragment of its pathway.

1. tyrosine transaminase, EC 2.6.1.1, 2.6.1.5, 2.6.1.57
   2-Oxoglutarate + L-Tyrosine <-> 3-(4-Hydroxyphenyl)pyruvate + L-Glutamate  (cytosol)

2. phenylalanine transaminase, EC 2.6.1.1, 2.6.1.5, 2.6.1.57
   2-Oxoglutarate + L-Phenylalanine <-> L-Glutamate + Phenylpyruvate  (cytosol)

3. shikimate kinase, EC 2.7.1.71
   ATP + Shikimate -> ADP + H+ + Shikimate 5-phosphate  (cytosol)

4. chorismate synthase, EC 4.2.3.5
   5-O-(1-Carboxyvinyl)-3-phosphoshikimate -> Phosphate + chorismate  (cytosol)

5. anthranilate synthase, EC 4.1.3.27
   L-Glutamine + chorismate -> H+ + L-Glutamate + Pyruvate + Anthranilate  (cytosol)

6. anthranilate phosphoribosyltransferase, EC 2.4.2.18
   5-Phospho-alpha-D-ribose 1-diphosphate + Anthranilate -> Diphosphate + N-(5-Phospho-D-ribosyl)anthranilate  (cytosol)

7. phosphoribosylanthranilate isomerase (irreversible), EC 5.3.1.24
   N-(5-Phospho-D-ribosyl)anthranilate -> 1-(2-Carboxyphenylamino)-1-deoxy-D-ribulose 5-phosphate  (cytosol)

8. indole-3-glycerol-phosphate synthase, EC 4.1.1.48
   H+ + 1-(2-Carboxyphenylamino)-1-deoxy-D-ribulose 5-phosphate -> CO2 + H2O + C'-(3-Indolyl)-glycerol 3-phosphate  (cytosol)

9. Tryptophan synthase (indoleglycerol phosphate), EC 4.1.2.8, 4.2.1.20
   C'-(3-Indolyl)-glycerol 3-phosphate -> Glyceraldehyde 3-phosphate + Indole  (cytosol)

10. Tryptophan synthase (indole), EC 4.2.1.122, 4.2.1.20
   Indole + L-Serine <-> L-Tryptophan + H2O  (cytosol)

11. tryptophan synthase (indoleglycerol phosphate), EC 4.2.1.20
   L-Serine + C'-(3-Indolyl)-glycerol 3-phosphate -> H2O + Glyceraldehyde 3-phosphate + L-Tryptophan  (cytosol)

12. chorismate mutase, EC 5.4.99.5
   chorismate -> Prephenate  (cytosol)

13. prephenate dehydratase, EC 4.2.1.51, 4.2.1.91
   H+ + Prephenate -> CO2 + H2O + Phenylpyruvate  (cytosol)

14. prephenate dehydrogenase, EC 1.3.1.12
   NAD+ + Prephenate -> NADH + 3-(4-Hydroxyphenyl)pyruvate + CO2  (cytosol)

15. amidase, EC 3.5.1.4
   H2O + Indole-3-acetamide -> Ammonium + Indole-3-acetate  (cytosol)

16. amidase, EC 3.5.1.11, 3.5.1.4
   H2O + 2-Phenylacetamide -> Ammonium + Phenylacetic acid  (cytosol)

17. 3-deoxy-D-arabino-heptulosonate 7-phosphate synthetase, EC 2.5.1.54
   H2O + D-Erythrose 4-phosphate + Phosphoenolpyruvate -> Phosphate + 2-Dehydro-3-deoxy-D-arabino-heptonate 7-phosphate  (cytosol)

18. 3-dehydroquinate synthase, EC 4.2.3.4
   2-Dehydro-3-deoxy-D-arabino-heptonate 7-phosphate -> Phosphate + 3-Dehydroquinate  (cytosol)

19. 3-dehydroquinate dehydratase, irreversible, EC 4.2.1.10
   3-Dehydroquinate -> H2O + 3-Dehydroshikimate  (cytosol)